AGORA2 Escherichia coli KD2: Fatty acid synthesis
Organism: Escherichia coli KD2
132 reactions and 14 genes.

1. 10-methyl-trans-undec-2-enoyl-ACPNAD+ oxidoreductase (A-specific), EC 1.3.1.9
   10-methyl-trans-undec-2-enoyl-ACP + H+ + NADH → 10-methyl-undecanoyl-ACP + NAD+  (cytosol)
   Genes: ECKD2_RS13300
   MetaNetX MNXR27722

2. 10-methyl-undecanoyl-ACPmalonyl-[acyl-carrier-protein] C-acyltransferase (decarboxylating), EC 2.3.1.41
   10-methyl-undecanoyl-ACP + H+ + Malonyl-[acyl-carrier protein] → 12-methyl-3-oxo-tridecanoyl-ACP + acyl carrier protein + CO2  (cytosol)
   Genes: ECKD2_RS14270 and ECKD2_RS14250
   MetaNetX MNXR47572

3. 12-methyl-3-oxo-tridecanoyl-ACPNADP+ oxidoreductase, EC 1.1.1.100
   12-methyl-3-oxo-tridecanoyl-ACP + H+ + NADPH ⇌ 12-methyl-3-hydroxy-tridecanoyl-ACP + NADP+  (cytosol)
   Genes: ECKD2_RS09990 or ECKD2_RS14260
   MetaNetX MNXR27700

4. Fatty-acyl-ACP synthase (n-C14:0ACP), reversed
   acyl carrier protein + CO2 + H2O + Myristoyl-ACP (n-C14:0ACP) + 2 NADP+ → Dodecanoyl-ACP (n-C12:0ACP) + 3 H+ + Malonyl-[acyl-carrier protein] + 2 NADPH  (cytosol)
   MetaNetX MNXR55397

5. 3-oxoacyl-[acyl-carrier-protein] synthase (n-C14:0), EC 2.3.1.41
   Dodecanoyl-ACP (n-C12:0ACP) + H+ + Malonyl-[acyl-carrier protein] → 3-Oxotetradecanoyl-[acyl-carrier protein] + acyl carrier protein + CO2  (cytosol)
   Genes: (ECKD2_RS14250 and ECKD2_RS14270) or ECKD2_RS03350
   MetaNetX MNXR81382

6. 3-oxoacyl-[acyl-carrier-protein] reductase (n-C14:0), EC 1.1.1.100
   3-Oxotetradecanoyl-[acyl-carrier protein] + H+ + NADPH ⇌ (R)-3-Hydroxytetradecanoyl-[acyl-carrier protein] + NADP+  (cytosol)
   Genes: ECKD2_RS14260 or ECKD2_RS09990
   MetaNetX MNXR68185

7. 3-hydroxyacyl-[acyl-carrier-protein] dehydratase (n-C14:0), EC 4.2.1.59
   (R)-3-Hydroxytetradecanoyl-[acyl-carrier protein] → H2O + trans-Tetradec-2-enoyl-[acyl-carrier protein]  (cytosol)
   MetaNetX MNXR68170

8. enoyl-[acyl-carrier-protein] reductase (NADH) (n-C14:0), EC 1.3.1.9
   H+ + NADH + trans-Tetradec-2-enoyl-[acyl-carrier protein] → Myristoyl-ACP (n-C14:0ACP) + NAD+  (cytosol)
   Genes: ECKD2_RS13300
   MetaNetX MNXR68773

9. 3-oxoacyl-[acyl-carrier-protein] synthase (n-C16:0), EC 2.3.1.41
   H+ + Malonyl-[acyl-carrier protein] + Myristoyl-ACP (n-C14:0ACP) → 3-Oxohexadecanoyl-[acyl-carrier protein] + acyl carrier protein + CO2  (cytosol)
   Genes: (ECKD2_RS14250 and ECKD2_RS14270) or ECKD2_RS03350
   MetaNetX MNXR81383

10. 3-oxoacyl-[acyl-carrier-protein] reductase (n-C16:0), EC 1.1.1.100
   3-Oxohexadecanoyl-[acyl-carrier protein] + H+ + NADPH ⇌ R-3-hydroxypalmitoyl-[acyl-carrier protein] + NADP+  (cytosol)
   Genes: ECKD2_RS14260 or ECKD2_RS09990
   MetaNetX MNXR68186

11. 3-hydroxyacyl-[acyl-carrier-protein] dehydratase (n-C16:0), EC 4.2.1.59
   R-3-hydroxypalmitoyl-[acyl-carrier protein] → H2O + trans-Hexadec-2-enoyl-[acyl-carrier protein]  (cytosol)
   MetaNetX MNXR68172

12. enoyl-[acyl-carrier-protein] reductase (NADH) (n-C16:0), EC 1.3.1.9
   H+ + NADH + trans-Hexadec-2-enoyl-[acyl-carrier protein] → NAD+ + Palmitoyl-ACP (n-C16:0ACP)  (cytosol)
   Genes: ECKD2_RS13300
   MetaNetX MNXR74372

13. 3-oxoacyl-[acyl-carrier-protein] synthase (n-C18:0), EC 2.3.1.41
   H+ + Malonyl-[acyl-carrier protein] + Palmitoyl-ACP (n-C16:0ACP) → 3-Oxooctadecanoyl-[acyl-carrier protein] + acyl carrier protein + CO2  (cytosol)
   Genes: ECKD2_RS14250 and ECKD2_RS14270
   MetaNetX MNXR79893

14. 3-oxoacyl-[acyl-carrier-protein] reductase (n-C18:0), EC 1.1.1.100
   3-Oxooctadecanoyl-[acyl-carrier protein] + H+ + NADPH ⇌ (R)-3-Hydroxyoctadecanoyl-[acyl-carrier protein] + NADP+  (cytosol)
   Genes: ECKD2_RS14260 or ECKD2_RS09990
   MetaNetX MNXR27735

15. 3-hydroxyacyl-[acyl-carrier-protein] dehydratase (n-C18:0), EC 4.2.1.59
   (R)-3-Hydroxyoctadecanoyl-[acyl-carrier protein] → H2O + trans-octadec-2-enoyl-[acyl-carrier protein]  (cytosol)
   MetaNetX MNXR27736

16. enoyl-[acyl-carrier-protein] reductase (NADH) (n-C18:0), EC 1.3.1.9
   H+ + NADH + trans-octadec-2-enoyl-[acyl-carrier protein] → NAD+ + Octadecanoyl-ACP (n-C18:0ACP)  (cytosol)
   Genes: ECKD2_RS13300
   MetaNetX MNXR27738

17. 3-oxoacyl-[acyl-carrier-protein] synthase (n-C10:0), EC 2.3.1.41
   H+ + Malonyl-[acyl-carrier protein] + Octanoyl-ACP (n-C8:0ACP) → 3-Oxodecanoyl-[acyl-carrier protein] + acyl carrier protein + CO2  (cytosol)
   Genes: (ECKD2_RS14270 and ECKD2_RS14250) or ECKD2_RS03350
   MetaNetX MNXR81380

18. 3-oxoacyl-[acyl-carrier-protein] reductase (n-C10:0), EC 1.1.1.100
   3-Oxodecanoyl-[acyl-carrier protein] + H+ + NADPH ⇌ (R)-3-Hydroxydecanoyl-[acyl-carrier protein] + NADP+  (cytosol)
   Genes: ECKD2_RS09990 or ECKD2_RS14260
   MetaNetX MNXR68183

19. 3-hydroxyacyl-[acyl-carrier-protein] dehydratase (n-C10:0), EC 4.2.1.59
   (R)-3-Hydroxydecanoyl-[acyl-carrier protein] → H2O + trans-Dec-2-enoyl-[acyl-carrier protein]  (cytosol)
   MetaNetX MNXR68167

20. enoyl-[acyl-carrier-protein] reductase (NADH) (n-C10:0), EC 1.3.1.9
   H+ + NADH + trans-Dec-2-enoyl-[acyl-carrier protein] → Decanoyl-ACP (n-C10:0ACP) + NAD+  (cytosol)
   Genes: ECKD2_RS13300
   MetaNetX MNXR68768

21. 3-oxoacyl-[acyl-carrier-protein] synthase (n-C12:0), EC 2.3.1.41
   Decanoyl-ACP (n-C10:0ACP) + H+ + Malonyl-[acyl-carrier protein] → 3-Oxododecanoyl-[acyl-carrier protein] + acyl carrier protein + CO2  (cytosol)
   Genes: (ECKD2_RS14270 and ECKD2_RS14250) or ECKD2_RS03350
   MetaNetX MNXR81381

22. 3-oxoacyl-[acyl-carrier-protein] reductase (n-C12:0), EC 1.1.1.100
   3-Oxododecanoyl-[acyl-carrier protein] + H+ + NADPH ⇌ (R)-3-Hydroxydodecanoyl-[acyl-carrier protein] + NADP+  (cytosol)
   Genes: ECKD2_RS14260 or ECKD2_RS09990
   MetaNetX MNXR68184

23. 3-hydroxyacyl-[acyl-carrier-protein] dehydratase (n-C12:0), EC 4.2.1.59
   (R)-3-Hydroxydodecanoyl-[acyl-carrier protein] → H2O + trans-Dodec-2-enoyl-[acyl-carrier protein]  (cytosol)
   MetaNetX MNXR68168

24. enoyl-[acyl-carrier-protein] reductase (NADH) (n-C12:0), EC 1.3.1.9
   H+ + NADH + trans-Dodec-2-enoyl-[acyl-carrier protein] → Dodecanoyl-ACP (n-C12:0ACP) + NAD+  (cytosol)
   Genes: ECKD2_RS13300
   MetaNetX MNXR68770

25. 10-methyl-dodecanoyl-ACPmalonyl-[acyl-carrier-protein] C-acyltransferase (decarboxylating), EC 2.3.1.41
   10-methyl-dodecanoyl-ACP + H+ + Malonyl-[acyl-carrier protein] → 12-methyl-3-oxo-tetra-decanoyl-ACP + acyl carrier protein + CO2  (cytosol)
   Genes: ECKD2_RS14270 and ECKD2_RS14250
   MetaNetX MNXR47558

26. 12-methyl-3-oxo-tetra-decanoyl-ACPNADP+ oxidoreductase, EC 1.1.1.100
   12-methyl-3-oxo-tetra-decanoyl-ACP + H+ + NADPH ⇌ 12-methyl-3-hydroxy-tetra-decanoyl-ACP + NADP+  (cytosol)
   Genes: ECKD2_RS14260 or ECKD2_RS09990
   MetaNetX MNXR27650

27. 12-methyl-3-hydroxy-tetra-decanoyl-ACP hydro-lyase, EC 4.2.1.59
   12-methyl-3-hydroxy-tetra-decanoyl-ACP → 12-methyl-trans-tetra-dec-2-enoyl-ACP + H2O  (cytosol)
   MetaNetX MNXR27651

28. 12-methyl-trans-tetra-dec-2-enoyl-ACPNAD+ oxidoreductase (A-specific), EC 1.3.1.9
   12-methyl-trans-tetra-dec-2-enoyl-ACP + H+ + NADH → 12-methyl-tetra-decanoyl-ACP + NAD+  (cytosol)
   Genes: ECKD2_RS13300
   MetaNetX MNXR27711

29. 12-methyl-tetra-decanoyl-ACPmalonyl-[acyl-carrier-protein] C-acyltransferase (decarboxylating), EC 2.3.1.41
   12-methyl-tetra-decanoyl-ACP + H+ + Malonyl-[acyl-carrier protein] → 14-methyl-3-oxo-hexa-decanoyl-ACP + acyl carrier protein + CO2  (cytosol)
   Genes: ECKD2_RS14250 and ECKD2_RS14270
   MetaNetX MNXR47559

30. 14-methyl-3-oxo-hexa-decanoyl-ACPNADP+ oxidoreductase, EC 1.1.1.100
   14-methyl-3-oxo-hexa-decanoyl-ACP + H+ + NADPH ⇌ 14-methyl-3-hydroxy-hexa-decanoyl-ACP + NADP+  (cytosol)
   Genes: ECKD2_RS09990 or ECKD2_RS14260
   MetaNetX MNXR27654

31. 14-methyl-3-hydroxy-hexa-decanoyl-ACP hydro-lyase, EC 4.2.1.59
   14-methyl-3-hydroxy-hexa-decanoyl-ACP → 14-methyl-trans-hexa-dec-2-enoyl-ACP + H2O  (cytosol)
   MetaNetX MNXR27655

32. 14-methyl-trans-hexa-dec-2-enoyl-ACPNAD+ oxidoreductase (A-specific), EC 1.3.1.9
   14-methyl-trans-hexa-dec-2-enoyl-ACP + H+ + NADH → 14-methyl-hexa-decanoyl-ACP + NAD+  (cytosol)
   Genes: ECKD2_RS13300
   MetaNetX MNXR27712

33. 11-methyl-dodecanoyl-ACPmalonyl-[acyl-carrier-protein] C-acyltransferase (decarboxylating), EC 2.3.1.41
   11-methyl-dodecanoyl-ACP + H+ + Malonyl-[acyl-carrier protein] → 13-methyl-3-oxo-tetra-decanoyl-ACP + acyl carrier protein + CO2  (cytosol)
   Genes: ECKD2_RS14250 and ECKD2_RS14270
   MetaNetX MNXR47565

34. 13-methyl-3-oxo-tetra-decanoyl-ACPNADP+ oxidoreductase, EC 1.1.1.100
   13-methyl-3-oxo-tetra-decanoyl-ACP + H+ + NADPH ⇌ 13-methyl-3-hydroxy-tetra-decanoyl-ACP + NADP+  (cytosol)
   Genes: ECKD2_RS14260 or ECKD2_RS09990
   MetaNetX MNXR27675

35. 13-methyl-3-hydroxy-tetra-decanoyl-ACP hydro-lyase, EC 4.2.1.59
   13-methyl-3-hydroxy-tetra-decanoyl-ACP → 13-methyl-trans-tetra-dec-2-enoyl-ACP + H2O  (cytosol)
   MetaNetX MNXR27676

36. 13-methyl-trans-tetra-dec-2-enoyl-ACPNAD+ oxidoreductase (A-specific), EC 1.3.1.9
   13-methyl-trans-tetra-dec-2-enoyl-ACP + H+ + NADH → 13-methyl-tetra-decanoyl-ACP + NAD+  (cytosol)
   Genes: ECKD2_RS13300
   MetaNetX MNXR27717

37. 13-methyl-tetra-decanoyl-ACPmalonyl-[acyl-carrier-protein] C-acyltransferase (decarboxylating), EC 2.3.1.41
   13-methyl-tetra-decanoyl-ACP + H+ + Malonyl-[acyl-carrier protein] → 15-methyl-3-oxo-hexa-decanoyl-ACP + acyl carrier protein + CO2  (cytosol)
   Genes: ECKD2_RS14250 and ECKD2_RS14270
   MetaNetX MNXR47566

38. 15-methyl-3-oxo-hexa-decanoyl-ACPNADP+ oxidoreductase, EC 1.1.1.100
   15-methyl-3-oxo-hexa-decanoyl-ACP + H+ + NADPH ⇌ 15-methyl-3-hydroxy-hexa-decanoyl-ACP + NADP+  (cytosol)
   Genes: ECKD2_RS14260 or ECKD2_RS09990
   MetaNetX MNXR27679

39. 15-methyl-3-hydroxy-hexa-decanoyl-ACP hydro-lyase, EC 4.2.1.59
   15-methyl-3-hydroxy-hexa-decanoyl-ACP → 15-methyl-trans-hexa-dec-2-enoyl-ACP + H2O  (cytosol)
   MetaNetX MNXR27680

40. 15-methyl-trans-hexa-dec-2-enoyl-ACPNAD+ oxidoreductase (A-specific), EC 1.3.1.9
   15-methyl-trans-hexa-dec-2-enoyl-ACP + H+ + NADH → 15-methyl-hexa-decanoyl-ACP + NAD+  (cytosol)
   Genes: ECKD2_RS13300
   MetaNetX MNXR27718

41. 12-methyl-tridecanoyl-ACPmalonyl-[acyl-carrier-protein] C-acyltransferase (decarboxylating), EC 2.3.1.41
   12-methyl-tridecanoyl-ACP + H+ + Malonyl-[acyl-carrier protein] → 14-methyl-3-oxo-pentadecanoyl-ACP + acyl carrier protein + CO2  (cytosol)
   Genes: ECKD2_RS14250 and ECKD2_RS14270
   MetaNetX MNXR47573

42. 14-methyl-3-oxo-pentadecanoyl-ACPNADP+ oxidoreductase, EC 1.1.1.100
   14-methyl-3-oxo-pentadecanoyl-ACP + H+ + NADPH ⇌ 14-methyl-3-hydroxy-pentadecanoyl-ACP + NADP+  (cytosol)
   Genes: ECKD2_RS14260 or ECKD2_RS09990
   MetaNetX MNXR27704

43. 2-methylpropionyl-ACPmalonyl-[acyl-carrier-protein] C-acyltransferase (decarboxylating), EC 2.3.1.41
   2-methylpropionyl-ACP,isobutyryl-ACP + H+ + Malonyl-[acyl-carrier protein] → 4-methyl-3-oxo-pentanoyl-ACP + acyl carrier protein + CO2  (cytosol)
   Genes: ECKD2_RS14270 and ECKD2_RS14250
   MetaNetX MNXR47568

44. 4-methyl-3-oxo-pentanoyl-ACPNADP+ oxidoreductase, EC 1.1.1.100
   4-methyl-3-oxo-pentanoyl-ACP + H+ + NADPH ⇌ 4-methyl-3-hydroxy-pentanoyl-ACP + NADP+  (cytosol)
   Genes: ECKD2_RS09990 or ECKD2_RS14260
   MetaNetX MNXR27684

45. 3-methylbutanoyl-ACPmalonyl-[acyl-carrier-protein] C-acyltransferase (decarboxylating), EC 2.3.1.41
   3-methylbutanoyl-ACP,isovaleryl-ACP + H+ + Malonyl-[acyl-carrier protein] → 5-methyl-3-oxo-hexanoyl-ACP + acyl carrier protein + CO2  (cytosol)
   Genes: ECKD2_RS14270 and ECKD2_RS14250
   MetaNetX MNXR47561

46. 5-methyl-3-oxo-hexanoyl-ACPNADP+ oxidoreductase, EC 1.1.1.100
   5-methyl-3-oxo-hexanoyl-ACP + H+ + NADPH ⇌ 5-methyl-3-hydroxy-hexanoyl-ACP + NADP+  (cytosol)
   Genes: ECKD2_RS14260 or ECKD2_RS09990
   MetaNetX MNXR27659

47. 5-methyl-3-hydroxy-hexanoyl-ACP hydro-lyase, EC 4.2.1.59
   5-methyl-3-hydroxy-hexanoyl-ACP → 5-methyl-trans-hex-2-enoyl-ACP + H2O  (cytosol)
   MetaNetX MNXR27660

48. 5-methyl-trans-hex-2-enoyl-ACPNAD+ oxidoreductase (A-specific), EC 1.3.1.9
   5-methyl-trans-hex-2-enoyl-ACP + H+ + NADH → 5-methyl-hexanoyl-ACP + NAD+  (cytosol)
   Genes: ECKD2_RS13300
   MetaNetX MNXR27713

49. 5-methyl-hexanoyl-ACPmalonyl-[acyl-carrier-protein] C-acyltransferase (decarboxylating), EC 2.3.1.41
   5-methyl-hexanoyl-ACP + H+ + Malonyl-[acyl-carrier protein] → 7-methyl-3-oxo-octanoyl-ACP + acyl carrier protein + CO2  (cytosol)
   Genes: ECKD2_RS14270 and ECKD2_RS14250
   MetaNetX MNXR47562

50. 7-methyl-3-oxo-octanoyl-ACPNADP+ oxidoreductase, EC 1.1.1.100
   7-methyl-3-oxo-octanoyl-ACP + H+ + NADPH ⇌ 7-methyl-3-hydroxy-octanoyl-ACP + NADP+  (cytosol)
   Genes: ECKD2_RS09990 or ECKD2_RS14260
   MetaNetX MNXR27663

51. 7-methyl-3-hydroxy-octanoyl-ACP hydro-lyase, EC 4.2.1.59
   7-methyl-3-hydroxy-octanoyl-ACP → 7-methyl-trans-oct-2-enoyl-ACP + H2O  (cytosol)
   MetaNetX MNXR27664

52. 7-methyl-trans-oct-2-enoyl-ACPNAD+ oxidoreductase (A-specific), EC 1.3.1.9
   7-methyl-trans-oct-2-enoyl-ACP + H+ + NADH → 7-methyl-octanoyl-ACP + NAD+  (cytosol)
   Genes: ECKD2_RS13300
   MetaNetX MNXR27714

53. 7-methyl-octanoyl-ACPmalonyl-[acyl-carrier-protein] C-acyltransferase (decarboxylating), EC 2.3.1.41
   7-methyl-octanoyl-ACP + H+ + Malonyl-[acyl-carrier protein] → 9-methyl-3-oxo-decanoyl-ACP + acyl carrier protein + CO2  (cytosol)
   Genes: ECKD2_RS14250 and ECKD2_RS14270
   MetaNetX MNXR47563

54. 9-methyl-3-oxo-decanoyl-ACPNADP+ oxidoreductase, EC 1.1.1.100
   9-methyl-3-oxo-decanoyl-ACP + H+ + NADPH ⇌ 9-methyl-3-hydroxy-decanoyl-ACP + NADP+  (cytosol)
   Genes: ECKD2_RS09990 or ECKD2_RS14260
   MetaNetX MNXR27667

55. 9-methyl-3-hydroxy-decanoyl-ACP hydro-lyase, EC 4.2.1.59
   9-methyl-3-hydroxy-decanoyl-ACP → 9-methyl-trans-dec-2-enoyl-ACP + H2O  (cytosol)
   MetaNetX MNXR27668

56. 9-methyl-trans-dec-2-enoyl-ACPNAD+ oxidoreductase (A-specific), EC 1.3.1.9
   9-methyl-trans-dec-2-enoyl-ACP + H+ + NADH → 9-methyl-decanoyl-ACP + NAD+  (cytosol)
   Genes: ECKD2_RS13300
   MetaNetX MNXR27715

57. 9-methyl-decanoyl-ACPmalonyl-[acyl-carrier-protein] C-acyltransferase (decarboxylating), EC 2.3.1.41
   9-methyl-decanoyl-ACP + H+ + Malonyl-[acyl-carrier protein] → 11-methyl-3-oxo-dodecanoyl-ACP + acyl carrier protein + CO2  (cytosol)
   Genes: ECKD2_RS14270 and ECKD2_RS14250
   MetaNetX MNXR47564

58. 11-methyl-3-oxo-dodecanoyl-ACPNADP+ oxidoreductase, EC 1.1.1.100
   11-methyl-3-oxo-dodecanoyl-ACP + H+ + NADPH ⇌ 11-methyl-3-hydroxy-dodecanoyl-ACP + NADP+  (cytosol)
   Genes: ECKD2_RS14260 or ECKD2_RS09990
   MetaNetX MNXR27671

59. 11-methyl-3-hydroxy-dodecanoyl-ACP hydro-lyase, EC 4.2.1.59
   11-methyl-3-hydroxy-dodecanoyl-ACP → 11-methyl-trans-dodec-2-enoyl-ACP + H2O  (cytosol)
   MetaNetX MNXR27672

60. 11-methyl-trans-dodec-2-enoyl-ACPNAD+ oxidoreductase (A-specific), EC 1.3.1.9
   11-methyl-trans-dodec-2-enoyl-ACP + H+ + NADH → 11-methyl-dodecanoyl-ACP + NAD+  (cytosol)
   Genes: ECKD2_RS13300
   MetaNetX MNXR27716

61. 4-methyl-3-oxo-hexanoyl-ACPmalonyl-[acyl-carrier-protein] C-acyltransferase (decarboxylating), EC 2.3.1.41
   2-methylbutanoyl-ACP,2-methylbutyryl-ACP + H+ + Malonyl-[acyl-carrier protein] → 4-methyl-3-oxo-hexanoyl-ACP + acyl carrier protein + CO2  (cytosol)
   Genes: ECKD2_RS14250 and ECKD2_RS14270
   MetaNetX MNXR47554

62. 4-methyl-3-oxo-hexanoyl-ACPNADP+ oxidoreductase, EC 1.1.1.100
   4-methyl-3-oxo-hexanoyl-ACP + H+ + NADPH ⇌ 4-methyl-3-hydroxy-hexanoyl-ACP + NADP+  (cytosol)
   Genes: ECKD2_RS14260 or ECKD2_RS09990
   MetaNetX MNXR27634

63. 4-methyl-3-hydroxy-hexanoyl-ACP hydro-lyase, EC 4.2.1.59
   4-methyl-3-hydroxy-hexanoyl-ACP → 4-methyl-trans-hex-2-enoyl-ACP + H2O  (cytosol)
   MetaNetX MNXR27635

64. 4-methyl-trans-hex-2-enoyl-ACPNAD+ oxidoreductase (A-specific), EC 1.3.1.9
   4-methyl-trans-hex-2-enoyl-ACP + H+ + NADH → 4-methyl-hexanoyl-ACP + NAD+  (cytosol)
   Genes: ECKD2_RS13300
   MetaNetX MNXR27707

65. 4-methyl-hexanoyl-ACPmalonyl-[acyl-carrier-protein] C-acyltransferase (decarboxylating), EC 2.3.1.41
   4-methyl-hexanoyl-ACP + H+ + Malonyl-[acyl-carrier protein] → 6-methyl-3-oxo-octanoyl-ACP + acyl carrier protein + CO2  (cytosol)
   Genes: ECKD2_RS14250 and ECKD2_RS14270
   MetaNetX MNXR47555

66. 6-methyl-3-oxo-octanoyl-ACPNADP+ oxidoreductase, EC 1.1.1.100
   6-methyl-3-oxo-octanoyl-ACP + H+ + NADPH ⇌ 6-methyl-3-hydroxy-octanoyl-ACP + NADP+  (cytosol)
   Genes: ECKD2_RS09990 or ECKD2_RS14260
   MetaNetX MNXR27638

67. 6-methyl-3-hydroxy-octanoyl-ACP hydro-lyase, EC 4.2.1.59
   6-methyl-3-hydroxy-octanoyl-ACP → 6-methyl-trans-oct-2-enoyl-ACP + H2O  (cytosol)
   MetaNetX MNXR27639

68. 6-methyl-trans-oct-2-enoyl-ACPNAD+ oxidoreductase (A-specific), EC 1.3.1.9
   6-methyl-trans-oct-2-enoyl-ACP + H+ + NADH → 6-methyl-octanoyl-ACP + NAD+  (cytosol)
   Genes: ECKD2_RS13300
   MetaNetX MNXR27708

69. 6-methyl-octanoyl-ACPmalonyl-[acyl-carrier-protein] C-acyltransferase (decarboxylating), EC 2.3.1.41
   6-methyl-octanoyl-ACP + H+ + Malonyl-[acyl-carrier protein] → 8-methyl-3-oxo-decanoyl-ACP + acyl carrier protein + CO2  (cytosol)
   Genes: ECKD2_RS14270 and ECKD2_RS14250
   MetaNetX MNXR47556

70. 8-methyl-3-oxo-decanoyl-ACPNADP+ oxidoreductase, EC 1.1.1.100
   8-methyl-3-oxo-decanoyl-ACP + H+ + NADPH ⇌ 8-methyl-3-hydroxy-decanoyl-ACP + NADP+  (cytosol)
   Genes: ECKD2_RS09990 or ECKD2_RS14260
   MetaNetX MNXR27642

71. 8-methyl-3-hydroxy-decanoyl-ACP hydro-lyase, EC 4.2.1.59
   8-methyl-3-hydroxy-decanoyl-ACP → 8-methyl-trans-dec-2-enoyl-ACP + H2O  (cytosol)
   MetaNetX MNXR27643

72. 8-methyl-trans-dec-2-enoyl-ACPNAD+ oxidoreductase (A-specific), EC 1.3.1.9
   8-methyl-trans-dec-2-enoyl-ACP + H+ + NADH → 8-methyl-decanoyl-ACP + NAD+  (cytosol)
   Genes: ECKD2_RS13300
   MetaNetX MNXR27709

73. 8-methyl-decanoyl-ACPmalonyl-[acyl-carrier-protein] C-acyltransferase (decarboxylating), EC 2.3.1.41
   8-methyl-decanoyl-ACP + H+ + Malonyl-[acyl-carrier protein] → 10-methyl-3-oxo-dodecanoyl-ACP + acyl carrier protein + CO2  (cytosol)
   Genes: ECKD2_RS14250 and ECKD2_RS14270
   MetaNetX MNXR47557

74. 10-methyl-3-oxo-dodecanoyl-ACPNADP+ oxidoreductase, EC 1.1.1.100
   10-methyl-3-oxo-dodecanoyl-ACP + H+ + NADPH ⇌ 10-methyl-3-hydroxy-dodecanoyl-ACP + NADP+  (cytosol)
   Genes: ECKD2_RS09990 or ECKD2_RS14260
   MetaNetX MNXR27646

75. 10-methyl-3-hydroxy-dodecanoyl-ACP hydro-lyase, EC 4.2.1.59
   10-methyl-3-hydroxy-dodecanoyl-ACP → 10-methyl-trans-dodec-2-enoyl-ACP + H2O  (cytosol)
   MetaNetX MNXR27647

76. 10-methyl-trans-dodec-2-enoyl-ACPNAD+ oxidoreductase (A-specific), EC 1.3.1.9
   10-methyl-trans-dodec-2-enoyl-ACP + H+ + NADH → 10-methyl-dodecanoyl-ACP + NAD+  (cytosol)
   Genes: ECKD2_RS13300
   MetaNetX MNXR27710

77. 4-methyl-pentanoyl-ACPmalonyl-[acyl-carrier-protein] C-acyltransferase (decarboxylating), EC 2.3.1.41
   4-methyl-pentanoyl-ACP + H+ + Malonyl-[acyl-carrier protein] → 6-methyl-3-oxo-heptanoyl-ACP + acyl carrier protein + CO2  (cytosol)
   Genes: ECKD2_RS14250 and ECKD2_RS14270
   MetaNetX MNXR47569

78. 6-methyl-3-oxo-heptanoyl-ACPNADP+ oxidoreductase, EC 1.1.1.100
   6-methyl-3-oxo-heptanoyl-ACP + H+ + NADPH ⇌ 6-methyl-3-hydroxy-heptanoyl-ACP + NADP+  (cytosol)
   Genes: ECKD2_RS09990 or ECKD2_RS14260
   MetaNetX MNXR27688

79. 3-oxoacyl-[acyl-carrier-protein] synthase (n-C6:0), EC 2.3.1.41
   Butyryl-ACP (n-C4:0ACP) + H+ + Malonyl-[acyl-carrier protein] → 3-Oxohexanoyl-[acyl-carrier protein] + acyl carrier protein + CO2  (cytosol)
   Genes: (ECKD2_RS14250 and ECKD2_RS14270) or ECKD2_RS03350
   MetaNetX MNXR81385

80. 3-oxoacyl-[acyl-carrier-protein] reductase (n-C6:0), EC 1.1.1.100
   3-Oxohexanoyl-[acyl-carrier protein] + H+ + NADPH ⇌ (R)-3-Hydroxyhexanoyl-[acyl-carrier protein] + NADP+  (cytosol)
   Genes: ECKD2_RS14260 or ECKD2_RS09990
   MetaNetX MNXR68190

81. 3-hydroxyacyl-[acyl-carrier-protein] dehydratase (n-C6:0), EC 4.2.1.59
   (R)-3-Hydroxyhexanoyl-[acyl-carrier protein] → H2O + trans-Hex-2-enoyl-[acyl-carrier protein]  (cytosol)
   MetaNetX MNXR68177

82. enoyl-[acyl-carrier-protein] reductase (NADH) (n-C6:0), EC 1.3.1.9
   H+ + NADH + trans-Hex-2-enoyl-[acyl-carrier protein] → Hexanoyl-ACP (n-C6:0ACP) + NAD+  (cytosol)
   Genes: ECKD2_RS13300
   MetaNetX MNXR68780

83. 3-oxoacyl-[acyl-carrier-protein] synthase (n-C8:0), EC 2.3.1.41
   H+ + Hexanoyl-ACP (n-C6:0ACP) + Malonyl-[acyl-carrier protein] → 3-Oxooctanoyl-[acyl-carrier protein] + acyl carrier protein + CO2  (cytosol)
   Genes: (ECKD2_RS14270 and ECKD2_RS14250) or ECKD2_RS03350
   MetaNetX MNXR81386

84. 3-oxoacyl-[acyl-carrier-protein] reductase (n-C8:0), EC 1.1.1.100
   3-Oxooctanoyl-[acyl-carrier protein] + H+ + NADPH ⇌ (R)-3-Hydroxyoctanoyl-[acyl-carrier protein] + NADP+  (cytosol)
   Genes: ECKD2_RS14260 or ECKD2_RS09990
   MetaNetX MNXR68191

85. 3-hydroxyacyl-[acyl-carrier-protein] dehydratase (n-C8:0), EC 4.2.1.59
   (R)-3-Hydroxyoctanoyl-[acyl-carrier protein] → H2O + trans-Oct-2-enoyl-[acyl-carrier protein]  (cytosol)
   MetaNetX MNXR68178

86. enoyl-[acyl-carrier-protein] reductase (NADH) (n-C8:0), EC 1.3.1.9
   H+ + NADH + trans-Oct-2-enoyl-[acyl-carrier protein] → NAD+ + Octanoyl-ACP (n-C8:0ACP)  (cytosol)
   Genes: ECKD2_RS13300
   MetaNetX MNXR68782

87. 6-methyl-heptanoyl-ACPmalonyl-[acyl-carrier-protein] C-acyltransferase (decarboxylating), EC 2.3.1.41
   6-methyl-heptanoyl-ACP + H+ + Malonyl-[acyl-carrier protein] → 8-methyl-3-oxo-nonanoyl-ACP + acyl carrier protein + CO2  (cytosol)
   Genes: ECKD2_RS14270 and ECKD2_RS14250
   MetaNetX MNXR47570

88. 8-methyl-3-oxo-nonanoyl-ACPNADP+ oxidoreductase, EC 1.1.1.100
   8-methyl-3-oxo-nonanoyl-ACP + H+ + NADPH ⇌ 8-methyl-3-hydroxy-nonanoyl-ACP + NADP+  (cytosol)
   Genes: ECKD2_RS09990 or ECKD2_RS14260
   MetaNetX MNXR27692

89. 8-methyl-nonanoyl-ACPmalonyl-[acyl-carrier-protein] C-acyltransferase (decarboxylating), EC 2.3.1.41
   8-methyl-nonanoyl-ACP + H+ + Malonyl-[acyl-carrier protein] → 10-methyl-3-oxo-undecanoyl-ACP + acyl carrier protein + CO2  (cytosol)
   Genes: ECKD2_RS14270 and ECKD2_RS14250
   MetaNetX MNXR47571

90. 10-methyl-3-oxo-undecanoyl-ACPNADP+ oxidoreductase, EC 1.1.1.100
   10-methyl-3-oxo-undecanoyl-ACP + H+ + NADPH ⇌ 10-methyl-3-hydroxy-undecanoyl-ACP + NADP+  (cytosol)
   Genes: ECKD2_RS14260 or ECKD2_RS09990
   MetaNetX MNXR27696

91. beta-ketoacyl-ACP synthase, EC 2.3.1.41
   Acetyl-ACP + H+ + Malonyl-[acyl-carrier protein] → acyl carrier protein + Acetoacetyl-ACP + CO2  (cytosol)
   Genes: (ECKD2_RS14270 and ECKD2_RS14250) or ECKD2_RS03350
   MetaNetX MNXR83172

92. 3-oxoacyl-[acyl-carrier-protein] reductase (n-C4:0), EC 1.1.1.100
   Acetoacetyl-ACP + H+ + NADPH ⇌ (3R)-3-Hydroxyacyl-[acyl-carrier protein] + NADP+  (cytosol)
   Genes: ECKD2_RS09990 or ECKD2_RS14260
   MetaNetX MNXR74285

93. 3-hydroxyacyl-[acyl-carrier-protein] dehydratase (n-C4:0), EC 4.2.1.59
   (3R)-3-Hydroxyacyl-[acyl-carrier protein] → But-2-enoyl-[acyl-carrier protein] + H2O  (cytosol)
   MetaNetX MNXR71008

94. enoyl-[acyl-carrier-protein] reductase (NADH) (n-C4:0), EC 1.3.1.9
   But-2-enoyl-[acyl-carrier protein] + H+ + NADH → Butyryl-ACP (n-C4:0ACP) + NAD+  (cytosol)
   Genes: ECKD2_RS13300

95. 12-methyl-trans-tridec-2-enoyl-ACPNAD+ oxidoreductase (A-specific), EC 1.3.1.9
   12-methyl-trans-tridec-2-enoyl-ACP + H+ + NADH → 12-methyl-tridecanoyl-ACP + NAD+  (cytosol)
   Genes: ECKD2_RS13300
   MetaNetX MNXR27723

96. 14-methyl-trans-pentadec-2-enoyl-ACPNAD+ oxidoreductase (A-specific), EC 1.3.1.9
   14-methyl-trans-pentadec-2-enoyl-ACP + H+ + NADH → 14-methyl-pentadecanoyl-ACP + NAD+  (cytosol)
   Genes: ECKD2_RS13300
   MetaNetX MNXR27724

97. 4-methyl-trans-pent-2-enoyl-ACPNAD+ oxidoreductase (A-specific), EC 1.3.1.9
   4-methyl-trans-pent-2-enoyl-ACP + H+ + NADH → 4-methyl-pentanoyl-ACP + NAD+  (cytosol)
   Genes: ECKD2_RS13300
   MetaNetX MNXR27719

98. 6-methyl-trans-hept-2-enoyl-ACPNAD+ oxidoreductase (A-specific), EC 1.3.1.9
   6-methyl-trans-hept-2-enoyl-ACP + H+ + NADH → 6-methyl-heptanoyl-ACP + NAD+  (cytosol)
   Genes: ECKD2_RS13300
   MetaNetX MNXR27720

99. 8-methyl-trans-non-2-enoyl-ACPNAD+ oxidoreductase (A-specific), EC 1.3.1.9
   8-methyl-trans-non-2-enoyl-ACP + H+ + NADH → 8-methyl-nonanoyl-ACP + NAD+  (cytosol)
   Genes: ECKD2_RS13300
   MetaNetX MNXR27721

100. 3-hydroxyacyl-CoA dehydratase (3-hydroxyisobutyryl-CoA), EC 4.2.1.17
   2-Methylprop-2-enoyl-CoA + H2O → (S)-3-Hydroxyisobutyryl-CoA  (cytosol)
   Genes: ECKD2_RS03430 or ECKD2_RS11685
   MetaNetX MNXR32870

101. 2-Methylprop-2-enoyl-CoA (2-Methylbut-2-enoyl-CoA), EC 4.2.1.17
   2-methylcrotonoyl-CoA(4-) + H2O ⇌ (2S,3S)-3-hydroxy-2-methylbutanoyl-CoA(4-)  (cytosol)
   Genes: ECKD2_RS03430 or ECKD2_RS11685
   MetaNetX MNXR1873

102. 3-hydroxyacyl-CoA dehydrogenase (2-Methylacetoacetyl-CoA), EC 1.1.1.35
   (2S,3S)-3-hydroxy-2-methylbutanoyl-CoA(4-) + NAD+ ⇌ 2-methylacetoacetyl-CoA(4-) + H+ + NADH  (cytosol)
   Genes: (unknown gene and (ECKD2_RS03430 or ECKD2_RS11685)) or (ECKD2_RS11685 or ECKD2_RS03430)
   MetaNetX MNXR2909

103. Fatty-Acid- Coenzyme A Ligase (Tetradecanoate), EC 6.2.1.3
   ATP + CoA + tetradecanoate (n-C14:0) → AMP + Diphosphate + Tetradecanoyl-CoA (n-C14:0CoA)  (cytosol)
   Genes: ECKD2_RS22215 or WP_001295492.1

104. C160 Fatty Acid Activation, EC 6.2.1.3
   ATP + CoA + Hexadecanoate (n-C16:0) → AMP + Palmitoyl-CoA (n-C16:0CoA) + Diphosphate  (cytosol)
   Genes: ECKD2_RS22215 or WP_001295492.1

105. Fatty-Acid- Coenzyme A Ligase (Hexadecenoate)
   ATP + CoA + Hexadecenoate (n-C16:1) ⇌ AMP + Hexadecenoyl-CoA (n-C16:1CoA) + Diphosphate  (cytosol)
   Genes: ECKD2_RS22215 or WP_001295492.1
   MetaNetX MNXR99156

106. C180 Fatty Acid Activation, EC 6.2.1.3
   ATP + CoA + octadecanoate (n-C18:0) → AMP + Diphosphate + Stearoyl-CoA (n-C18:0CoA)  (cytosol)
   Genes: WP_001295492.1 or ECKD2_RS22215

107. C181 Fatty Acid Activation, EC 6.2.1.3
   ATP + CoA + octadecenoate (n-C18:1) → AMP + Octadecenoyl-CoA (n-C18:1CoA) + Diphosphate  (cytosol)
   Genes: ECKD2_RS22215 or WP_001295492.1

108. fatty-acid--CoA ligase (ANTEISO15), EC 6.2.1.3
   ATP + CoA + Fatty acid (Anteiso-C15:0) ⇌ fa4coa,Anteiso-C15:0 CoA Anteisopentadecanoyl-CoA + AMP + Diphosphate  (cytosol)
   Genes: ECKD2_RS22215 or WP_001295492.1
   MetaNetX MNXR27602

109. fatty-acid--CoA ligase (ANTEISO17), EC 6.2.1.3
   ATP + CoA + Fatty acid (Anteiso-C17:0) ⇌ fa12coa,Anteiso-C17:0 CoA Anteisoheptadecanoyl-CoA + AMP + Diphosphate  (cytosol)
   Genes: ECKD2_RS22215 or WP_001295492.1
   MetaNetX MNXR27605

110. fatty-acid--CoA ligase (ISO14), EC 6.2.1.3
   ATP + CoA + Fatty acid (Iso-C14:0) ⇌ AMP + fa1coa,Iso-C14:0 CoA Isotetradecanoyl-CoA + Diphosphate  (cytosol)
   Genes: WP_001295492.1 or ECKD2_RS22215
   MetaNetX MNXR27601

111. fatty-acid--CoA ligase (ISO15), EC 6.2.1.3
   ATP + CoA + Fatty acid (Iso-C15:0) ⇌ AMP + fa3coa,Iso-C15:0 CoA Isopentadecanoyl-CoA + Diphosphate  (cytosol)
   Genes: WP_001295492.1 or ECKD2_RS22215
   MetaNetX MNXR27603

112. fatty-acid--CoA ligase (ISO16), EC 6.2.1.3
   ATP + CoA + Fatty acid (iso-C16:0) ⇌ AMP + fa6coa,Iso-C16:0 CoA Isohexadecanoyl-CoA + Diphosphate  (cytosol)
   Genes: ECKD2_RS22215 or WP_001295492.1
   MetaNetX MNXR27604

113. fatty-acid--CoA ligase (ISO17), EC 6.2.1.3
   ATP + CoA + Fatty acid (Iso-C17:0) ⇌ AMP + fa11coa, Iso-C17:0 CoA Isoheptadecanoyl-CoA + Diphosphate  (cytosol)
   Genes: ECKD2_RS22215 or WP_001295492.1
   MetaNetX MNXR27606

114. 3-hydroxyacyl-CoA dehydrogenase (acetoacetyl-CoA), EC 1.1.1.35
   Acetoacetyl-CoA + H+ + NADH ⇌ (S)-3-hydroxybutanoyl-CoA(4-) + NAD+  (cytosol)
   Genes: ((ECKD2_RS03430 or ECKD2_RS11685) and unknown gene) or (ECKD2_RS03430 or ECKD2_RS11685)
   MetaNetX MNXR2899

115. 3-hydroxyacyl-CoA dehydratase (3-hydroxybutanoyl-CoA), EC 4.2.1.17
   (S)-3-hydroxybutanoyl-CoA(4-) ⇌ crotonoyl-CoA(4-) + H2O  (cytosol)
   Genes: ECKD2_RS03430 or ECKD2_RS11685
   MetaNetX MNXR1863

116. 3-hydroxyacyl-CoA dehydrogenase (3-oxohexanoyl-CoA), EC 1.1.1.35
   3-Oxohexanoyl-CoA + H+ + NADH ⇌ (S)-3-Hydroxyhexanoyl-CoA + NAD+  (cytosol)
   Genes: ((ECKD2_RS11685 or ECKD2_RS03430) and unknown gene) or (ECKD2_RS03430 or ECKD2_RS11685)
   MetaNetX MNXR2901

117. 3-hydroxyacyl-CoA dehydrogenase (3-oxooctanoyl-CoA), EC 1.1.1.35
   3-Oxooctanoyl-CoA + H+ + NADH ⇌ (S)-3-Hydroxyoctanoyl-CoA + NAD+  (cytosol)
   Genes: ((ECKD2_RS11685 or ECKD2_RS03430) and unknown gene) or (ECKD2_RS03430 or ECKD2_RS11685)
   MetaNetX MNXR2902

118. 3-hydroxyacyl-CoA dehydratase (3-hydroxyoctanoyl-CoA), EC 4.2.1.17
   (S)-3-Hydroxyoctanoyl-CoA ⇌ H2O + trans-Oct-2-enoyl-CoA  (cytosol)
   Genes: ECKD2_RS03430 or ECKD2_RS11685
   MetaNetX MNXR1867

119. 3-hydroxyacyl-CoA dehydrogenase (3-oxodecanoyl-CoA), EC 1.1.1.35
   3-Oxodecanoyl-CoA + H+ + NADH ⇌ (S)-3-Hydroxydecanoyl-CoA + NAD+  (cytosol)
   Genes: (unknown gene and (ECKD2_RS03430 or ECKD2_RS11685)) or (ECKD2_RS03430 or ECKD2_RS11685)
   MetaNetX MNXR2903

120. 3-hydroxyacyl-CoA dehydratase (3-hydroxydecanoyl-CoA), EC 4.2.1.17
   (S)-3-Hydroxydecanoyl-CoA ⇌ trans-Dec-2-enoyl-CoA + H2O  (cytosol)
   Genes: ECKD2_RS03430 or ECKD2_RS11685
   MetaNetX MNXR1868

121. 3-hydroxyacyl-CoA dehydrogenase (3-oxododecanoyl-CoA), EC 1.1.1.35
   3-Oxododecanoyl-CoA + H+ + NADH ⇌ (S)-3-Hydroxydodecanoyl-CoA + NAD+  (cytosol)
   Genes: ((ECKD2_RS11685 or ECKD2_RS03430) and unknown gene) or (ECKD2_RS11685 or ECKD2_RS03430)
   MetaNetX MNXR2904

122. 3-hydroxyacyl-CoA dehydratase (3-hydroxydodecanoyl-CoA), EC 4.2.1.17
   (S)-3-Hydroxydodecanoyl-CoA ⇌ trans-Dodec-2-enoyl-CoA + H2O  (cytosol)
   Genes: ECKD2_RS11685 or ECKD2_RS03430
   MetaNetX MNXR1869

123. 3-hydroxyacyl-CoA dehydrogenase (3-oxotetradecanoyl-CoA), EC 1.1.1.35
   3-Oxotetradecanoyl-CoA + H+ + NADH ⇌ (S)-3-Hydroxytetradecanoyl-CoA + NAD+  (cytosol)
   Genes: ((ECKD2_RS03430 or ECKD2_RS11685) and unknown gene) or (ECKD2_RS11685 or ECKD2_RS03430)
   MetaNetX MNXR2905

124. 3-hydroxyacyl-CoA dehydratase (3-hydroxytetradecanoyl-CoA), EC 4.2.1.17
   (S)-3-Hydroxytetradecanoyl-CoA ⇌ H2O + trans-Tetradec-2-enoyl-CoA  (cytosol)
   Genes: ECKD2_RS03430 or ECKD2_RS11685
   MetaNetX MNXR1870

125. 3-hydroxyacyl-CoA dehydrogenase (3-oxohexadecanoyl-CoA), EC 1.1.1.35
   3-oxopalmitoyl-CoA(4-) + H+ + NADH ⇌ (S)-3-Hydroxyhexadecanoyl-CoA + NAD+  (cytosol)
   Genes: ((ECKD2_RS03430 or ECKD2_RS11685) and unknown gene) or (ECKD2_RS11685 or ECKD2_RS03430)
   MetaNetX MNXR2906

126. 3-hydroxyacyl-CoA dehydratase (3-hydroxyhexadecanoyl-CoA), EC 4.2.1.17
   (S)-3-Hydroxyhexadecanoyl-CoA ⇌ H2O + trans-Hexadec-2-enoyl-CoA  (cytosol)
   Genes: ECKD2_RS03430 or ECKD2_RS11685
   MetaNetX MNXR1871

127. 3-hydroxyadipyl-CoA dehydrogenase (NADH), EC 1.1.1.35
   (3S)-3-Hydroxyadipyl-CoA + NAD+ → H+ + NADH + 3-Oxoadipyl-CoA  (cytosol)
   Genes: (unknown gene and (ECKD2_RS03430 or ECKD2_RS11685)) or (ECKD2_RS11685 or ECKD2_RS03430)
   MetaNetX MNXR60328

128. Palmitoyl Coenzyme A Hydrolase
   docosanoylcoa + H2O ⇌ CoA + Behenic acid + H+  (cytosol)
   Genes: ECKD2_RS20165 or ECKD2_RS02510 or WP_000419034.1 or WP_000425470.1
   MetaNetX MNXR103463

129. Palmitoyl Coenzyme A Hydrolase, EC 3.1.2.2
   H2O + tetracosanoyl-CoA (n-C24:0CoA) ⇌ CoA + H+ + lignocerate  (cytosol)
   Genes: WP_000419034.1 or WP_000425470.1 or ECKD2_RS02510 or ECKD2_RS20165

130. RE3237
   H2O + nervonyl coenzyme A ⇌ CoA + H+ + nervonate  (cytosol)
   Genes: ECKD2_RS20165 or ECKD2_RS02510 or WP_000419034.1 or WP_000425470.1
   MetaNetX MNXR103843

131. RE3238
   11-cis-eicosenoyl-CoA + H2O ⇌ Eicosenoic acid + CoA + H+  (cytosol)
   Genes: WP_000419034.1 or WP_000425470.1 or ECKD2_RS20165 or ECKD2_RS02510
   MetaNetX MNXR103844

132. RE3239
   cis-13-docosenoyl-CoA + H2O ⇌ CoA + docosenoic acid (C22:1) + H+  (cytosol)
   Genes: ECKD2_RS20165 or ECKD2_RS02510 or WP_000419034.1 or WP_000425470.1
   MetaNetX MNXR103845